Lactobacillus_SEED_model (zimmmermann-kogadeeva-group/GEMsembler): Fatty acid biosynthesis
Organism: an organism or community that the file does not name
18 reactions and 5 genes.
The model file names no subsystems; reactions are grouped by the subsystem or pathway that their identifiers have in BiGG, VMH, KEGG or MetaCyc, so a group may be only a fragment of its pathway.

1. Dodecanoyl acyl carrier protein malonyl CoA C acyltransferasedecarboxylating oxoacyl and enoyl reducing, EC 1.3.1.9, 2.3.1.86
   NADH + 2 H+ + (2E)-Dodecenoyl-[acp] -> NAD + Dodecanoyl-ACP  (cytosol_0)
   Genes: WP_003645117.1

2. dodecanoyl acyl carrier protein malonyl acyl carrier protein C acyltransferase decarboxylating, EC 2.3.1.179, 2.3.1.180, 2.3.1.41
   Dodecanoyl-ACP + Malonyl-acyl-carrierprotein- -> CO2 + 3-oxotetradecanoyl-acp + ACP  (cytosol_0)
   Genes: WP_003644335.1 and (WP_011101499.1 or WP_003640915.1)

3. Acyl carrier protein acetyltransferase
   CoA + H+ + hexadecanoyl-acp <-> Palmitoyl-CoA + ACP  (cytosol_0)
   Genes: WP_011101501.1

4. Malonyl CoA acyl carrier protein S malonyltransferase, EC 2.3.1.39, 2.3.1.85, 2.3.1.86
   H+ + Malonyl-CoA + ACP <-> CoA + Malonyl-acyl-carrierprotein-  (cytosol_0)
   Genes: WP_011101501.1

5. butyryl acyl carrier protein malonyl acyl carrier protein C acyltransferase decarboxylating, EC 2.3.1.179, 2.3.1.180, 2.3.1.41
   Butyryl-ACP + Malonyl-acyl-carrierprotein- -> CO2 + 3-Oxohexanoyl-[acp] + ACP  (cytosol_0)
   Genes: WP_003644335.1 and (WP_011101499.1 or WP_003640915.1)

6. acetyl-CoA:[acyl-carrier-protein] S-acetyltransferase, EC 2.3.1.179, 2.3.1.180, 2.3.1.38
   Acetyl-CoA + ACP <-> CoA + Acetyl-ACP  (cytosol_0)
   Genes: (WP_003640915.1 or WP_011101499.1) and WP_003644335.1

7. Acyl acyl carrier protein malonyl acyl carrier protein C acyltransferase decarboxylating, EC 2.3.1.179, 2.3.1.180, 2.3.1.41
   Malonyl-acyl-carrierprotein- + Acetyl-ACP -> CO2 + Acetoacetyl-ACP + ACP  (cytosol_0)
   Genes: (WP_003640915.1 or WP_011101499.1) and WP_003644335.1

8. hexanoyl acyl carrier protein malonyl acyl carrier protein C acyltransferase decarboxylating, EC 2.3.1.179, 2.3.1.180, 2.3.1.41
   H+ + Hexanoyl-ACP + Malonyl-acyl-carrierprotein- -> CO2 + 3-oxooctanoyl-acp + ACP  (cytosol_0)
   Genes: (WP_011101499.1 or WP_003640915.1) and WP_003644335.1

9. Decanoyl acyl carrier protein malonyl acyl carrier protein C acyltransferase decarboxylating, EC 2.3.1.179, 2.3.1.180, 2.3.1.41
   Decanoyl-ACP + Malonyl-acyl-carrierprotein- -> CO2 + 3-oxododecanoyl-acp + ACP  (cytosol_0)
   Genes: (WP_011101499.1 or WP_003640915.1) and WP_003644335.1

10. Tetradecanoyl acyl carrier protein malonyl acyl carrier protein C acyltransferase decarboxylating, EC 2.3.1.179, 2.3.1.180, 2.3.1.41
   Myristoyl-ACP + Malonyl-acyl-carrierprotein- -> CO2 + 3-oxohexadecanoyl-acp + ACP  (cytosol_0)
   Genes: WP_003644335.1 and (WP_003640915.1 or WP_011101499.1)

11. Octanoyl acyl carrier protein malonyl acyl carrier protein C acyltransferase decarboxylating, EC 2.3.1.179, 2.3.1.180, 2.3.1.41
   Octanoyl-ACP + Malonyl-acyl-carrierprotein- -> CO2 + 3-oxodecanoyl-acp + ACP  (cytosol_0)
   Genes: (WP_003640915.1 or WP_011101499.1) and WP_003644335.1

12. Decanoyl acyl carrier protein malonyl CoA C acyltransferasedecarboxylating oxoacyl and enoyl reducing, EC 1.3.1.9, 2.3.1.86
   NADH + 2 H+ + (2E)-Decenoyl-[acp] -> NAD + Decanoyl-ACP  (cytosol_0)
   Genes: WP_003645117.1

13. Butyryl acyl carrier protein malonyl CoA C acyltransferasedecarboxylating oxoacyl and enoyl reducing, EC 1.3.1.9, 2.3.1.86
   NADH + 2 H+ + But-2-enoyl-[acyl-carrier protein] -> NAD + Butyryl-ACP  (cytosol_0)
   Genes: WP_003645117.1

14. rxn07579, EC 1.3.1.-, 1.3.1.9
   NADH + H+ + (2E)-Octadecenoyl-[acp] <-> NAD + Stearoyl-[acyl-carrier protein]  (cytosol_0)
   Genes: WP_003645117.1

15. Octanoyl acyl carrier protein malonyl CoA C acyltransferasedecarboxylating oxoacyl and enoyl reducing, EC 1.3.1.9, 2.3.1.86
   NADH + H+ + (2E)-Octenoyl-[acp] -> NAD + Octanoyl-ACP  (cytosol_0)
   Genes: WP_003645117.1

16. Hexadecanoyl acyl carrier protein malonyl CoA C acyltransferasedecarboxylating oxoacyl and enoyl reducing, EC 1.3.1.9, 2.3.1.86
   NADH + H+ + (2E)-Hexadecenoyl-[acp] -> NAD + hexadecanoyl-acp  (cytosol_0)
   Genes: WP_003645117.1

17. Tetradecanoyl acyl carrier protein malonyl CoA C acyltransferasedecarboxylating oxoacyl and enoyl reducing, EC 1.3.1.9, 2.3.1.86
   NADH + 2 H+ + (2E)-Tetradecenoyl-[acp] -> NAD + Myristoyl-ACP  (cytosol_0)
   Genes: WP_003645117.1

18. Hexanoyl acyl carrier protein malonyl CoA C acyltransferasedecarboxylating oxoacyl and enoyl reducing, EC 1.3.1.9, 2.3.1.86
   NADH + H+ + (2E)-Hexenoyl-[acp] -> NAD + Hexanoyl-ACP  (cytosol_0)
   Genes: WP_003645117.1

Genes: WP_003644335.1, WP_011101499.1, WP_003640915.1, WP_003645117.1, WP_011101501.1